# Cardiolipin Biosynthesis CL(i-12:0/a-15:0/i-13:0/i-15:0) (SMP0049902, PW050810)

Organism: Homo sapiens
Category: Disease

## Reactions
1. NADH + Dihydroxyacetone phosphate + Hydrogen Ion => NAD + Glycerol 3-phosphate; catalysed by Glycerol-3-phosphate dehydrogenase [NAD(+)], cytoplasmic (GPD1)
2. Isododecanoyl-CoA + Glycerol 3-phosphate => Coenzyme A + LPA(i-12:0/0:0); catalysed by Glycerol-3-phosphate acyltransferase 1, mitochondrial (GPAM)
3. LPA(i-12:0/0:0) + Anteisopentadecanoyl-CoA => Coenzyme A + PA(i-12:0/a-15:0); catalysed by 1-acyl-sn-glycerol-3-phosphate acyltransferase epsilon (AGPAT5)
4. Cytidine triphosphate + PA(i-12:0/a-15:0) => CDP-DG(i-12:0/a-15:0) + Pyrophosphate; catalysed by Phosphatidate cytidylyltransferase 2 (CDS2); EC 2.7.7.41
5. CDP-DG(i-12:0/a-15:0) + Glycerol 3-phosphate => Cytidine monophosphate + PGP(i-12:0/a-15:0); catalysed by CDP-diacylglycerol--glycerol-3-phosphate 3-phosphatidyltransferase, mitochondrial (PGS1); EC 2.7.8.5
6. Water + PGP(i-12:0/a-15:0) => PG(i-12:0/a-15:0) + Phosphate; catalysed by Phosphatidylglycerophosphatase and protein-tyrosine phosphatase 1 (PTPMT1)
7. CDP-DG(i-13:0/i-15:0) + PG(i-12:0/a-15:0) => Cytidine monophosphate + CL(i-12:0/a-15:0/i-13:0/i-15:0); catalysed by Cardiolipin synthase (CRLS1)

## Linked pathways
Glycolysis via Dihydroxyacetone phosphate

## Proteins
Phosphatidate cytidylyltransferase 2 (CDS2, O95674); Cardiolipin synthase (CRLS1, Q9UJA2); CDP-diacylglycerol--glycerol-3-phosphate 3-phosphatidyltransferase, mitochondrial (PGS1, Q32NB8); Glycerol-3-phosphate acyltransferase 1, mitochondrial (GPAM, Q9HCL2); Glycerol-3-phosphate dehydrogenase [NAD(+)], cytoplasmic (GPD1, P21695); Phosphatidylglycerophosphatase and protein-tyrosine phosphatase 1 (PTPMT1, Q8WUK0); 1-acyl-sn-glycerol-3-phosphate acyltransferase epsilon (AGPAT5, Q9NUQ2)

## Metabolites
Anteisopentadecanoyl-CoA; CDP-DG(i-12:0/a-15:0); CDP-DG(i-13:0/i-15:0); CL(i-12:0/a-15:0/i-13:0/i-15:0); Coenzyme A; Cytidine monophosphate; Cytidine triphosphate; Dihydroxyacetone phosphate; Glycerol 3-phosphate; Hydrogen Ion; Isododecanoyl-CoA; LPA(i-12:0/0:0); NAD; NADH; PA(i-12:0/a-15:0); PG(i-12:0/a-15:0); PGP(i-12:0/a-15:0); Phosphate; Pyrophosphate; Water

## Summary
Cardiolipin (CL) is an important component of the inner mitochondrial membrane where it constitutes about 20% of the total lipid composition. It is essential for the optimal function of numerous enzymes that are involved in mitochondrial energy metabolism. (Wikipedia) Cardiolipin biosynthesis occurs mainly in the mitochondria, but there also exists an alternative synthesis route for CDP-diacylglycerol that takes place in the endoplasmic reticulum. This second route may supplement this pathway. All membrane-localized enzymes are coloured dark green in the image. First, dihydroxyacetone phosphate (or glycerone phosphate) from glycolysis is used by the cytosolic enzyme glycerol-3-phosphate dehydrogenase [NAD(+)] to synthesize sn-glycerol 3-phosphate. Second, the mitochondrial outer membrane enzyme glycerol-3-phosphate acyltransferase esterifies an acyl-group to the sn-1 position of sn-glycerol 3-phosphate to form 1-acyl-sn-glycerol 3-phosphate (lysophosphatidic acid or LPA). Third, the enzyme 1-acyl-sn-glycerol-3-phosphate acyltransferase converts LPA into phosphatidic acid (PA or 1,2-diacyl-sn-glycerol 3-phosphate) by esterifying an acyl-group to the sn-2 position of the glycerol backbone. PA is then transferred to the inner mitochondrial membrane to continue cardiolipin synthesis. Fourth, magnesium-dependent phosphatidate cytidylyltransferase catalyzes the conversion of PA into CDP-diacylglycerol. Fifth, CDP-diacylglycerol--glycerol-3-phosphate 3-phosphatidyltransferase synthesizes phosphatidylglycerophosphate (PGP). Sixth, phosphatidylglycerophosphatase and protein-tyrosine phosphatase dephosphorylates PGP to form phosphatidylglycerol (PG). Last, cardiolipin synthase catalyzes the synthesis of cardiolipin by transferring a phosphatidyl group from a second CDP-diacylglycerol to PG. It requires a divalent metal cation cofactor. Newly synthesized cardiolipins undergo remodeling, a process carried out by the enzyme tafazzin. A mutated tafazzin gene disrupts this post-synthetic remodeling and causes Barth syndrome (BTHS), an X-linked human disease (PMID: 16973164). BTHS patients seem to lack acyl specificity and consequently, many potential cardiolipin species can exist (PMID: 16226238).

## References
PMID 16678169, PMID 21173190, PMID 22409430, PMID 18238778, PMID 16460752, PMID 24549054, PMID 7772607, PMID 14702039, PMID 17974005